One subsystem of CP050291 (sDiegoMart/coralme), a genome-scale metabolic model of an organism or community that the file does not name: 3 reactions and 4 genes.
The model file names no subsystems; reactions are grouped by the subsystem or pathway that their identifiers have in BiGG, VMH, KEGG or MetaCyc, so a group may be only a fragment of its pathway.

1. Fatty acid  CoA ligase  hexadecanoate, EC 6.2.1.3, 6.2.1.-
   ATP + Coenzyme A + Hexadecanoate (n-C16:0) => AMP + Diphosphate + Palmitoyl-CoA (n-C16:0CoA)  (cytosol)
   Genes: G_PA14_21370 or G_PA14_21340 or G_PA14_31470 or G_PA14_13110

2. Fatty acid  CoA ligase  hexadecenoate, EC 6.2.1.-, 6.2.1.3
   ATP + Coenzyme A + Hexadecenoate (n-C16:1) => AMP + Diphosphate + Hexadecenoyl-CoA (n-C16:1CoA)  (cytosol)
   Genes: G_PA14_21370 or G_PA14_21340 or G_PA14_31470 or G_PA14_13110

3. Fatty acid  CoA ligase  octadecenoate, EC 6.2.1.-, 6.2.1.3
   ATP + Coenzyme A + Octadecenoate (n-C18:1) => AMP + Diphosphate + Octadecenoyl-CoA (n-C18:1CoA)  (cytosol)
   Genes: G_PA14_21370 or G_PA14_21340 or G_PA14_31470 or G_PA14_13110

Subsystem: Fatty acid activation